Metabolic pathways - Natronomonas moolapensis (part 4 of 5)
KEGG pathway nmo01100
Organism: Natronomonas moolapensis (Prokaryotes > Archaea > Methanobacteriota > Natronomonas)
Derived from the reference map by orthology, which does not show that the pathway is active here.

Further reactions:
* alpha-D-Glucose 6-phosphate <=> beta-D-Glucose 6-phosphate (R02739, EC 5.3.1.9). Catalysed by glucose-6-phosphate isomerase: pgi.
* L-Glutamate <=> L-Glutamyl-tRNA(Glu). tRNA(Glu) + L-Glutamate + ATP <=> L-Glutamyl-tRNA(Glu) + Diphosphate + AMP (R05578, EC 6.1.1.17). Catalysed by glutamyl-tRNA synthetase: gltS (Nmlp_2738).
* 2-Phosphoglycolate <=> Glycolate. 2-Phosphoglycolate + H2O <=> Glycolate + Orthophosphate (R01334, EC 3.1.3.18). Catalysed by phosphoglycolate phosphatase: Nmlp_1402; phosphoglycolate phosphatase: Nmlp_2297.
* 3-Ketoglutaryl-[acp] methyl ester <=> 3-Hydroxyglutaryl-[acp] methyl ester. 3-Ketoglutaryl-[acp] methyl ester + NADPH + H+ <=> 3-Hydroxyglutaryl-[acp] methyl ester + NADP+ (R10116, EC 1.1.1.100). Catalysed by 3-oxoacyl-[acyl-carrier protein] reductase: Nmlp_1226, phaB, fabG2.
* 3-Ketopimeloyl-[acp] methyl ester <=> 3-Hydroxypimeloyl-[acp] methyl ester. 3-Ketopimeloyl-[acp] methyl ester + NADPH + H+ <=> 3-Hydroxypimeloyl-[acp] methyl ester + NADP+ (R10120, EC 1.1.1.100). Catalysed by 3-oxoacyl-[acyl-carrier protein] reductase: Nmlp_1226, phaB, fabG2.
* Uridine <=> alpha-D-Ribose 1-phosphate. Uridine + Orthophosphate <=> Uracil + alpha-D-Ribose 1-phosphate (R01876, EC 2.4.2.3). Catalysed by uridine phosphorylase: udp1 (Nmlp_2474).
* Guanosine <=> alpha-D-Ribose 1-phosphate. Guanosine + Orthophosphate <=> Guanine + alpha-D-Ribose 1-phosphate (R02147, EC 2.4.2.15). Catalysed by guanosine phosphorylase: udp2 (Nmlp_2096).
* D-Ribose 1,5-bisphosphate <=> D-Ribulose 1,5-bisphosphate (R10555, EC 5.3.1.29). Catalysed by ribose 1,5-bisphosphate isomerase: tif2Bd (Nmlp_1786), tif2Ba (Nmlp_3000).
* UDP-glucose <=> UDP-glucuronate. UDP-glucose + H2O + 2 NAD+ <=> UDP-glucuronate + 2 NADH + 2 H+ (R00286, EC 1.1.1.22). Catalysed by UDPglucose 6-dehydrogenase: aglM (Nmlp_3001).
* 2-Hydroxy-6-ketononatrienedioate <=> 2-Hydroxy-2,4-pentadienoate. 2-Hydroxy-6-ketononatrienedioate + H2O <=> 2-Hydroxy-2,4-pentadienoate + Fumarate (R06789, EC 3.7.1.14). Catalysed by 2-hydroxy-6-oxonona-2,4-dienedioate hydrolase: Nmlp_2217.
* (3S)-3-Hydroxyadipyl-CoA <=> 3-Oxoadipyl-CoA. (3S)-3-Hydroxyadipyl-CoA + NAD+ <=> 3-Oxoadipyl-CoA + NADH + H+ (R06941, EC 1.1.1.157). Catalysed by 3-hydroxybutyryl-CoA dehydrogenase: hbd (Nmlp_3132).
* L-Leucine <=> 4-Methyl-2-oxopentanoate. L-Leucine + 2-Oxoglutarate <=> 4-Methyl-2-oxopentanoate + L-Glutamate (R01090, EC 2.6.1.42). Catalysed by branched-chain amino acid aminotransferase: pabC, ilvE1.
* D-Mannose 6-phosphate <=> D-Mannose 1-phosphate (R01818, EC 5.4.2.8). Catalysed by phosphomannomutase / phosphoglucomutase: pmm1 (Nmlp_3281).
* Oxaloacetate <=> L-Aspartate. L-Aspartate + 2-Oxoglutarate <=> Oxaloacetate + L-Glutamate (R00355, EC 2.6.1.1). Catalysed by aspartate aminotransferase: aspC3, aspC2.
* 5-Formyl-5,6,7,8-tetrahydromethanopterin <=> 5,10-Methenyltetrahydromethanopterin. 5,10-Methenyltetrahydromethanopterin + H2O <=> 5-Formyl-5,6,7,8-tetrahydromethanopterin + H+ (R03464, EC 3.5.4.27). Catalysed by methenyltetrahydromethanopterin cyclohydrolase: mch (Nmlp_2018).
* 5,10-Methylenetetrahydromethanopterin <=> 5-Methyl-5,6,7,8-tetrahydromethanopterin. 5,10-Methylenetetrahydromethanopterin + Reduced coenzyme F420 <=> 5-Methyl-5,6,7,8-tetrahydromethanopterin + Coenzyme F420 (R04464, EC 1.5.98.2). Catalysed by 5,10-methylenetetrahydromethanopterin reductase: mer (Nmlp_1133).
* Coenzyme M 7-mercaptoheptanoylthreonine-phosphate heterodisulfide <=> Coenzyme B + Coenzyme M. Coenzyme B + Coenzyme M + 2 Reduced ferredoxin + 2 CO2 + 2 H+ <=> Coenzyme M 7-mercaptoheptanoylthreonine-phosphate heterodisulfide + 2 Oxidized ferredoxin + 2 Formate (R11944, EC 1.8.98.6). Catalysed by formate dehydrogenase (coenzyme F420) alpha subunit: fdhA (Nmlp_2714).
* Indoleglycerol phosphate <=> Indole. Indoleglycerol phosphate <=> Indole + D-Glyceraldehyde 3-phosphate (R02340, EC 4.2.1.20). Catalysed by tryptophan synthase alpha chain: trpA; tryptophan synthase beta chain: trpB1, trpB2.
* 7,8-Dihydroneopterin 3'-triphosphate <=> 6-Carboxy-5,6,7,8-tetrahydropterin. 7,8-Dihydroneopterin 3'-triphosphate + H2O <=> 6-Carboxy-5,6,7,8-tetrahydropterin + Acetaldehyde + Triphosphate (R09959, EC 4.1.2.50). Catalysed by 6-pyruvoyltetrahydropterin/6-carboxytetrahydropterin synthase: Nmlp_1327.
* Acetate <=> Acetyl-CoA. ATP + Acetate + CoA <=> AMP + Diphosphate + Acetyl-CoA (R00235, EC 6.2.1.1). Catalysed by acetyl-CoA synthetase: acs1 (Nmlp_3127), acs4 (Nmlp_3685), acs3 (Nmlp_3687).
* IMP <=> Inosine. IMP + H2O <=> Inosine + Orthophosphate (R01126, EC 3.1.3.5). Catalysed by 5'/3'-nucleotidase: surE (Nmlp_2484); 5'-nucleotidase / UDP-sugar diphosphatase: ushA (Nmlp_2001).
* AMP <=> Adenosine. AMP + H2O <=> Adenosine + Orthophosphate (R00183, EC 3.1.3.5). Catalysed by 5'/3'-nucleotidase: surE; 5'-nucleotidase / UDP-sugar diphosphatase: ushA.
* 2-trans,6-trans-Farnesal <=> Farnesoic acid. 2-trans,6-trans-Farnesal + NAD+ + H2O <=> Farnesoic acid + NADH + H+ (R08146, EC 1.2.1.3). Catalysed by aldehyde dehydrogenase (NAD+): aldH3 (Nmlp_1730).
* Urate <=> 5-Hydroxyisourate. Urate + Oxygen + H2O <=> 5-Hydroxyisourate + Hydrogen peroxide (R02106, EC 1.7.3.3). Catalysed by urate oxidase / 2-oxo-4-hydroxy-4-carboxy-5-ureidoimidazoline decarboxylase: pucL1 (Nmlp_3624).
* 5-Hydroxyisourate <=> 5-Hydroxy-2-oxo-4-ureido-2,5-dihydro-1H-imidazole-5-carboxylate. 5-Hydroxyisourate + H2O <=> 5-Hydroxy-2-oxo-4-ureido-2,5-dihydro-1H-imidazole-5-carboxylate (R06601, EC 3.5.2.17). Catalysed by 5-hydroxyisourate hydrolase: pucM (Nmlp_3623).
* 5-Hydroxy-2-oxo-4-ureido-2,5-dihydro-1H-imidazole-5-carboxylate <=> (S)-Allantoin. 5-Hydroxy-2-oxo-4-ureido-2,5-dihydro-1H-imidazole-5-carboxylate <=> (S)-Allantoin + CO2 (R06604, EC 4.1.1.97). Catalysed by 2-oxo-4-hydroxy-4-carboxy-5-ureidoimidazoline decarboxylase: pucL2 (Nmlp_3625); urate oxidase / 2-oxo-4-hydroxy-4-carboxy-5-ureidoimidazoline decarboxylase: pucL1.
* L-Threonine <=> 2-Oxobutanoate. L-Threonine <=> 2-Oxobutanoate + Ammonia (R00996, EC 4.3.1.19). Catalysed by threonine dehydratase: ilvA (Nmlp_1211).
* 7,8-Dihydroneopterin 3'-triphosphate <=> 6-Pyruvoyltetrahydropterin. 7,8-Dihydroneopterin 3'-triphosphate <=> 6-Pyruvoyltetrahydropterin + Triphosphate (R04286, EC 4.2.3.12). Catalysed by 6-pyruvoyltetrahydropterin/6-carboxytetrahydropterin synthase: Nmlp_1327.
* L-Tyrosine <=> Tyramine. L-Tyrosine <=> Tyramine + CO2 (R00736, EC 4.1.1.25). Catalysed by tyrosine decarboxylase / aspartate 1-decarboxylase: mfnA (Nmlp_3238).
* Ammonia <=> L-Glutamine. ATP + L-Glutamate + Ammonia <=> ADP + Orthophosphate + L-Glutamine (R00253, EC 6.3.1.2). Catalysed by glutamine synthetase: glnA (Nmlp_3817).
* Very-long-chain acyl-CoA <=> Very-long-chain alpha-carboxyacyl-CoA. ATP + Very-long-chain acyl-CoA + HCO3- <=> ADP + Orthophosphate + Very-long-chain alpha-carboxyacyl-CoA (R13256, EC 6.4.1.-). Catalysed by acetyl-CoA/propionyl-CoA/long-chain acyl-CoA carboxylase, biotin carboxylase, biotin carboxyl carrier protein: pccA.
* (2R)-3-Sulfolactate <=> 3-Sulfopyruvate. (2R)-3-Sulfolactate + NAD+ <=> 3-Sulfopyruvate + NADH + H+ (R07136, EC 1.1.1.37). Catalysed by malate dehydrogenase: mdh.
* D-Glyceraldehyde <=> D-Glycerate. D-Glyceraldehyde + H2O + Oxidized ferredoxin <=> D-Glycerate + H+ + Reduced ferredoxin (R08571, EC 1.2.7.5). Catalysed by aldehyde:ferredoxin oxidoreductase: aor3 (Nmlp_1571), aor2 (Nmlp_3660), aor1 (Nmlp_3663).
* L-Aspartate <=> beta-Alanine. L-Aspartate <=> beta-Alanine + CO2 (R00489, EC 4.1.1.11). Catalysed by tyrosine decarboxylase / aspartate 1-decarboxylase: mfnA.
* 3-Oxopropanoate <=> Acetyl-CoA. 3-Oxopropanoate + CoA + NAD+ <=> Acetyl-CoA + CO2 + NADH + H+ (R00705, EC 1.2.1.18, 1.2.1.27). Catalysed by malonate-semialdehyde dehydrogenase (acetylating) / methylmalonate-semialdehyde dehydrogenase: mmsA (Nmlp_2084).
* 3-Oxopropanoate <=> Acetyl-CoA. 3-Oxopropanoate + CoA + NADP+ <=> Acetyl-CoA + CO2 + NADPH + H+ (R00706, EC 1.2.1.18). Catalysed by malonate-semialdehyde dehydrogenase (acetylating) / methylmalonate-semialdehyde dehydrogenase: mmsA.
* Acetoacetate <=> (R)-3-Hydroxybutanoate. (R)-3-Hydroxybutanoate + NAD+ <=> Acetoacetate + NADH + H+ (R01361, EC 1.1.1.30). Catalysed by 3-hydroxybutyrate dehydrogenase: Nmlp_1825, Nmlp_2841.
* L-Serine <=> Pyruvate. L-Serine <=> Pyruvate + Ammonia (R00220, EC 4.3.1.19). Catalysed by threonine dehydratase: ilvA.
* 3-Aminopropanal <=> beta-Alanine. 3-Aminopropanal + NAD+ + H2O <=> beta-Alanine + NADH + H+ (R00904, EC 1.2.1.3). Catalysed by aldehyde dehydrogenase (NAD+): aldH3.
* D-Glucose 1-phosphate <=> dTDP-glucose. dTTP + D-Glucose 1-phosphate <=> Diphosphate + dTDP-glucose (R02328, EC 2.7.7.24). Catalysed by glucose-1-phosphate thymidylyltransferase: graD (Nmlp_1425), aglF (Nmlp_3551).
* L-Glutamate + L-Cysteine <=> gamma-L-Glutamyl-L-cysteine. ATP + L-Glutamate + L-Cysteine <=> ADP + Orthophosphate + gamma-L-Glutamyl-L-cysteine (R00894, EC 6.3.2.2). Catalysed by glutamate---cysteine ligase / carboxylate-amine ligase: gshA (Nmlp_2271), Nmlp_2294.
* 1D-myo-Inositol 3-phosphate <=> myo-Inositol. 1D-myo-Inositol 3-phosphate + H2O <=> myo-Inositol + Orthophosphate (R01187, EC 3.1.3.25). Catalysed by myo-inositol-1(or 4)-monophosphatase: suhB (Nmlp_2801).
* N4-Acetylaminobutanal <=> 4-Acetamidobutanoate. N4-Acetylaminobutanal + NAD+ + H2O <=> 4-Acetamidobutanoate + NADH + H+ (R05050, EC 1.2.1.3). Catalysed by aldehyde dehydrogenase (NAD+): aldH3.
* (S)-Malate <=> Pyruvate + CO2. (S)-Malate + NADP+ <=> Pyruvate + CO2 + NADPH + H+ (R00216, EC 1.1.1.40). Catalysed by malate dehydrogenase (oxaloacetate-decarboxylating)(NADP+): maeB1 (Nmlp_1111), maeB2 (Nmlp_3147).
* 3'-Phosphoadenylyl sulfate <=> Sulfite. Thioredoxin + 3'-Phosphoadenylyl sulfate <=> Thioredoxin disulfide + Sulfite + Adenosine 3',5'-bisphosphate (R02021, EC 1.8.4.8). Catalysed by phosphoadenosine phosphosulfate reductase: Nmlp_2984.
* UDP-alpha-D-galactose <=> UDP-glucose. UDP-glucose <=> UDP-alpha-D-galactose (R00291, EC 5.1.3.2). Catalysed by UDP-glucose 4-epimerase: Nmlp_1944, Nmlp_3641.
* 2,5-Dioxopentanoate <=> 2-Oxoglutarate. 2,5-Dioxopentanoate + NADP+ + H2O <=> 2-Oxoglutarate + NADPH + H+ (R00264, EC 1.2.1.3). Catalysed by aldehyde dehydrogenase (NAD+): aldH3.
* (S)-1-Pyrroline-5-carboxylate <=> L-Proline. L-Proline + NAD+ <=> (S)-1-Pyrroline-5-carboxylate + NADH + H+ (R01248, EC 1.5.1.2). Catalysed by pyrroline-5-carboxylate reductase: proC.
* GMP <=> Guanosine. GMP + H2O <=> Guanosine + Orthophosphate (R01227, EC 3.1.3.5). Catalysed by 5'/3'-nucleotidase: surE; 5'-nucleotidase / UDP-sugar diphosphatase: ushA.
* Succinate semialdehyde <=> Succinate. Succinate semialdehyde + NAD+ + H2O <=> Succinate + NADH + H+ (R00713, EC 1.2.1.16). Catalysed by succinate-semialdehyde dehydrogenase / glutarate-semialdehyde dehydrogenase: aldH1.
* Succinate semialdehyde <=> Succinate. Succinate semialdehyde + NADP+ + H2O <=> Succinate + NADPH + H+ (R00714, EC 1.2.1.16, 1.2.1.79). Catalysed by succinate-semialdehyde dehydrogenase / glutarate-semialdehyde dehydrogenase: aldH1.
* alpha-D-Glucose 6-phosphate <=> D-Glucose 1-phosphate. D-Glucose 1-phosphate <=> alpha-D-Glucose 6-phosphate (R00959, EC 5.4.2.2). Catalysed by phosphomannomutase / phosphoglucomutase: pmm1.
* Phosphatidylserine <=> Phosphatidylethanolamine. Phosphatidylserine <=> Phosphatidylethanolamine + CO2 (R02055, EC 4.1.1.65). Catalysed by phosphatidylserine decarboxylase: psd (Nmlp_2326).
* Dihydrolipoylprotein <=> Enzyme N6-(dihydrolipoyl)lysine. Dihydrolipoylprotein + Lipoyl-carrier protein E2 <=> Glycine cleavage system H + Enzyme N6-(dihydrolipoyl)lysine (R12432, EC 2.3.1.204). Catalysed by lipoyl-[GcvH]:protein N-lipoyltransferase: lpl2 (Nmlp_2961).
* L-Arogenate <=> L-Phenylalanine. L-Arogenate <=> L-Phenylalanine + H2O + CO2 (R00691, EC 4.2.1.51). Catalysed by prephenate dehydratase: pheA.
* Nitrite <=> Ammonia. Ammonia + 2 H2O + 6 Oxidized ferredoxin <=> Nitrite + 6 Reduced ferredoxin + 6 H+ (R00790, EC 1.7.7.1). Catalysed by ferredoxin-nitrite reductase: nirA2 (Nmlp_2080).
* D-Glucose 1-phosphate <=> D-Glucose 6-phosphate (R08639, EC 5.4.2.2). Catalysed by phosphomannomutase / phosphoglucomutase: pmm1.
* Thiosulfate <=> Tetrathionate. 2 Thiosulfate + 2 Ferricytochrome c <=> Tetrathionate + 2 Ferrocytochrome c (R00029, EC 1.8.2.2). Catalysed by thiosulfate dehydrogenase: Nmlp_3213.
* Ubiquinone + NADH + H+ => Ubiquinol + NAD+. Ubiquinone + NADH + H+ + 4 H+ <=> Ubiquinol + NAD+ + 4 H+ (R11945, EC 7.1.1.2). Catalysed by NADH-quinone oxidoreductase subunit A: nuoA (Nmlp_3415); NADH-quinone oxidoreductase subunit B: nuoB (Nmlp_3416); NADH-quinone oxidoreductase subunit H: nuoH (Nmlp_3418); NADH-quinone oxidoreductase subunit I: nuoI1 (Nmlp_3419); NADH-quinone oxidoreductase subunit J: nuoJ1 (Nmlp_3421), nuoJ2 (Nmlp_3422); NADH-quinone oxidoreductase subunit K: nuoK (Nmlp_3423); NADH-quinone oxidoreductase subunit L: nuoL (Nmlp_3424); NADH-quinone oxidoreductase subunit M: nuoM (Nmlp_3425); NADH-quinone oxidoreductase subunit N: nuoN (Nmlp_3426); NADH-quinone oxidoreductase subunit C/D: nuoCD (Nmlp_3417).
* D-Ribose 5-phosphate <=> 5-Phospho-alpha-D-ribose 1-diphosphate. ATP + D-Ribose 5-phosphate <=> AMP + 5-Phospho-alpha-D-ribose 1-diphosphate (R01049, EC 2.7.6.1). Catalysed by ribose-phosphate pyrophosphokinase: prsA (Nmlp_3571).
* D-Ribose 5-phosphate + D-Glyceraldehyde 3-phosphate + L-Glutamine <=> Pyridoxal phosphate. D-Ribose 5-phosphate + D-Glyceraldehyde 3-phosphate + L-Glutamine <=> Pyridoxal phosphate + L-Glutamate + 3 H2O + Orthophosphate (R10089, EC 4.3.3.6). Catalysed by pyridoxal 5'-phosphate synthase pdxS subunit: pdxS (Nmlp_1352); pyridoxal 5'-phosphate synthase pdxT subunit: pdxT (Nmlp_1256).
* 2-Oxoadipate <=> Glutaryl-CoA. 2-Oxoadipate + CoA + NAD+ <=> Glutaryl-CoA + CO2 + NADH + H+ (R01933, EC 1.2.1.-). Catalysed by dihydrolipoyl dehydrogenase: lpdA1.
* 3-Oxostearoyl-[acp] <=> (3R)-3-Hydroxyoctadecanoyl-[acyl-carrier protein]. 3-Oxostearoyl-[acp] + NADPH + H+ <=> (3R)-3-Hydroxyoctadecanoyl-[acyl-carrier protein] + NADP+ (R07763, EC 1.1.1.100). Catalysed by 3-oxoacyl-[acyl-carrier protein] reductase: Nmlp_1226, phaB, fabG2.
* Octanoic acid <=> [Lipoyl-carrier protein E2]-N6-octanoyl-L-lysine. ATP + Octanoic acid + Lipoyl-carrier protein E2 <=> [Lipoyl-carrier protein E2]-N6-octanoyl-L-lysine + AMP + Diphosphate (R12429, EC 6.3.1.20). Catalysed by lipoate---protein ligase: lpl1 (Nmlp_3692).
* Retinol <=> Retinal. Retinol + NAD+ <=> Retinal + NADH + H+ (R02124, EC 1.1.1.1). Catalysed by alcohol dehydrogenase: adh (Nmlp_3788).
* Acetoacetyl-CoA <=> (S)-3-Hydroxybutanoyl-CoA. (S)-3-Hydroxybutanoyl-CoA + NADP+ <=> Acetoacetyl-CoA + NADPH + H+ (R01976, EC 1.1.1.157). Catalysed by 3-hydroxybutyryl-CoA dehydrogenase: hbd.
* (R)-3-Hydroxybutanoyl-CoA <=> Poly-beta-hydroxybutyrate. n (R)-3-Hydroxybutanoyl-CoA <=> Poly-beta-hydroxybutyrate + n CoA (R04254, EC 2.3.1.304). Catalysed by poly[(R)-3-hydroxyalkanoate] polymerase subunit PhaC: phaC (Nmlp_3925); poly[(R)-3-hydroxyalkanoate] polymerase subunit PhaE: phaE (Nmlp_3926).
* L-Glutamate <=> L-Glutamine. L-Glutamine + H2O <=> L-Glutamate + Ammonia (R00256, EC 3.5.1.2, 6.3.5.5). Catalysed by carbamoyl-phosphate synthase large subunit: carB; carbamoyl-phosphate synthase small subunit: carA; phosphoribosylformylglycinamidine synthase subunit PurQ / glutaminase: purQ.
* 2-Oxoglutarate <=> L-Glutamate. L-Glutamate + NAD+ + H2O <=> 2-Oxoglutarate + Ammonia + NADH + H+ (R00243, EC 1.4.1.3). Catalysed by glutamate dehydrogenase (NAD(P)+): gdhA.
* Glycine + 2-Oxoglutarate <=> Glyoxylate + L-Glutamate. Glycine + H2O + Oxygen <=> Glyoxylate + Ammonia + Hydrogen peroxide (R00366, EC 1.4.3.3). Catalysed by D-amino-acid oxidase: dadA (Nmlp_3367).
* (4R)-4-Hydroxy-2-oxoglutarate <=> L-erythro-4-Hydroxyglutamate. L-erythro-4-Hydroxyglutamate + 2-Oxoglutarate <=> (4R)-4-Hydroxy-2-oxoglutarate + L-Glutamate (R05052, EC 2.6.1.1). Catalysed by aspartate aminotransferase: aspC3, aspC2.
* alpha-Aminopropiononitrile <=> Alanine. alpha-Aminopropiononitrile + 2 H2O <=> Alanine + Ammonia (R03542, EC 3.5.5.1). Catalysed by nitrilase: nitB (Nmlp_1441).
* gamma-Amino-gamma-cyanobutanoate <=> Glutamate. gamma-Amino-gamma-cyanobutanoate + 2 H2O <=> Glutamate + Ammonia (R01887, EC 3.5.5.1). Catalysed by nitrilase: nitB.
* (S)-Lactate <=> Acetate. (S)-Lactate + Oxygen <=> Acetate + CO2 + H2O (R00319, EC 1.13.12.4). Catalysed by lactate 2-monooxygenase: Nmlp_1127.
* Acetate <=> Acetyl-CoA. ATP + Acetate + CoA <=> ADP + Acetyl-CoA + Orthophosphate (R00229, EC 6.2.1.13). Catalysed by acetate---CoA ligase (ADP-forming): acdA (Nmlp_2817).
* Acetate <=> Acetyl adenylate. ATP + Acetate <=> Diphosphate + Acetyl adenylate (R00316, EC 6.2.1.1). Catalysed by acetyl-CoA synthetase: acs1, acs4, acs3.
* Acetyl adenylate <=> Acetyl-CoA. Acetyl adenylate + CoA <=> AMP + Acetyl-CoA (R00236, EC 6.2.1.1). Catalysed by acetyl-CoA synthetase: acs1, acs4, acs3.
* Acetaldehyde <=> Acetate. Acetaldehyde + NAD+ + H2O <=> Acetate + NADH + H+ (R00710, EC 1.2.1.3). Catalysed by aldehyde dehydrogenase (NAD+): aldH3.
* Methylphosphonate <=> alpha-D-Ribose 1-methylphosphonate 5-triphosphate. ATP + Methylphosphonate <=> alpha-D-Ribose 1-methylphosphonate 5-triphosphate + Adenine (R10185, EC 2.7.8.37). Catalysed by alpha-D-ribose 1-methylphosphonate 5-triphosphate synthase subunit PhnL: phnL (Nmlp_1921); alpha-D-ribose 1-methylphosphonate 5-triphosphate synthase subunit PhnI: phnI (Nmlp_1918); alpha-D-ribose 1-methylphosphonate 5-triphosphate synthase subunit PhnH: phnH (Nmlp_1917); alpha-D-ribose 1-methylphosphonate 5-triphosphate synthase subunit PhnG: phnG (Nmlp_1916).
* alpha-D-Ribose 1-methylphosphonate 5-triphosphate <=> alpha-D-Ribose 1-methylphosphonate 5-phosphate. alpha-D-Ribose 1-methylphosphonate 5-triphosphate + H2O <=> alpha-D-Ribose 1-methylphosphonate 5-phosphate + Diphosphate (R10186, EC 3.6.1.63). Catalysed by alpha-D-ribose 1-methylphosphonate 5-triphosphate diphosphatase: phnM (Nmlp_1922).
* alpha-D-Ribose 1-methylphosphonate 5-phosphate <=> alpha-D-Ribose 1,2-cyclic phosphate 5-phosphate. alpha-D-Ribose 1-methylphosphonate 5-phosphate + S-Adenosyl-L-methionine + Reduced acceptor <=> alpha-D-Ribose 1,2-cyclic phosphate 5-phosphate + Methane + L-Methionine + 5'-Deoxyadenosine + Acceptor (R10204, EC 4.7.1.1). Catalysed by alpha-D-ribose 1-methylphosphonate 5-phosphate C-P lyase: phnJ (Nmlp_1919).
* alpha-D-Ribose 1,2-cyclic phosphate 5-phosphate <=> D-Ribose 1,5-bisphosphate. alpha-D-Ribose 1,2-cyclic phosphate 5-phosphate + H2O <=> D-Ribose 1,5-bisphosphate (R10205, EC 3.1.4.55). Catalysed by phosphoribosyl 1,2-cyclic phosphate phosphodiesterase: Nmlp_3810.
* Acetyl phosphate <=> Acetate. Acetyl phosphate + H2O <=> Acetate + Orthophosphate (R00317, EC 3.6.1.7). Catalysed by acylphosphatase: acyP (Nmlp_2860).
* L-Cysteate <=> 3-Sulfopyruvate. L-Cysteate + 2-Oxoglutarate <=> 3-Sulfopyruvate + L-Glutamate (R02433, EC 2.6.1.1). Catalysed by aspartate aminotransferase: aspC3, aspC2.
* Pyruvate <=> Mercaptopyruvate. Mercaptopyruvate + Thioredoxin <=> Hydrogen sulfide + Pyruvate + Thioredoxin disulfide (R03105, EC 2.8.1.2). Catalysed by thiosulfate/3-mercaptopyruvate sulfurtransferase: tssA2 (Nmlp_2776), tssA1 (Nmlp_2777).
* 3-Sulfinylpyruvate <=> 3-Sulfino-L-alanine. 3-Sulfino-L-alanine + 2-Oxoglutarate <=> 3-Sulfinylpyruvate + L-Glutamate (R02619, EC 2.6.1.1). Catalysed by aspartate aminotransferase: aspC3, aspC2.
* Mercaptopyruvate <=> L-Cysteine. L-Cysteine + 2-Oxoglutarate <=> Mercaptopyruvate + Glutamate (R00896, EC 2.6.1.1). Catalysed by aspartate aminotransferase: aspC3, aspC2.
* Phosphoenolpyruvate <=> Pyruvate. Nucleoside triphosphate + Pyruvate <=> NDP + Phosphoenolpyruvate (R02320, EC 2.7.1.40). Catalysed by pyruvate kinase: pykA.
* Phosphoenolpyruvate <=> Enolpyruvoyl-2-diphospho-5'-guanosine. Phosphoenolpyruvate + GTP <=> Enolpyruvoyl-2-diphospho-5'-guanosine + Diphosphate (R12646, EC 2.7.7.105). Catalysed by 2-phospho-L-lactate/phosphoenolpyruvate guanylyltransferase: cofC.
* Enolpyruvoyl-2-diphospho-5'-guanosine <=> Dehydro coenzyme F420-0. Enolpyruvoyl-2-diphospho-5'-guanosine + 7,8-Didemethyl-8-hydroxy-5-deazariboflavin <=> GMP + Dehydro coenzyme F420-0 (R12648, EC 2.7.8.28). Catalysed by LPPG:FO 2-phospho-L-lactate transferase: cofD.
* Oxaloacetate <=> L-Aspartate. L-Aspartate + H2O + Oxygen <=> Oxaloacetate + Ammonia + Hydrogen peroxide (R00357, EC 1.4.3.16). Catalysed by L-aspartate oxidase: nadB.
* L-Threonine O-3-phosphate <=> D-1-Aminopropan-2-ol O-phosphate. L-Threonine O-3-phosphate <=> D-1-Aminopropan-2-ol O-phosphate + CO2 (R06530, EC 4.1.1.81). Catalysed by threonine-phosphate decarboxylase: cobD (Nmlp_2451).
* 2-Oxoglutarate <=> Succinyl-CoA. 2-Oxoglutarate + CoA + NAD+ <=> Succinyl-CoA + CO2 + NADH + H+ (R08549, EC 1.2.1.105). Catalysed by dihydrolipoyl dehydrogenase: lpdA1.
* D-Glutamate <=> D-Glutamine. D-Glutamine + H2O <=> D-Glutamate + Ammonia (R01579, EC 3.5.1.2). Catalysed by phosphoribosylformylglycinamidine synthase subunit PurQ / glutaminase: purQ.
* trans,trans-Farnesyl diphosphate <=> Squalene. 2 trans,trans-Farnesyl diphosphate + NADPH + H+ <=> Squalene + 2 Diphosphate + NADP+ (R06223, EC 2.5.1.21). Catalysed by farnesyl-diphosphate farnesyltransferase: fdfT.
* 5'-Methylthioadenosine <=> 5'-S-Methyl-5'-thioinosine. 5'-Methylthioadenosine + H2O <=> 5'-S-Methyl-5'-thioinosine + Ammonia (R09660, EC 3.5.4.31). Catalysed by 5-methylthioadenosine/S-adenosylhomocysteine deaminase: mtaD (Nmlp_1575).
* 2-Hydroxy-2,4-pentadienoate <=> 2-Hydroxy-6-oxonona-2,4-diene-1,9-dioate. 2-Hydroxy-2,4-pentadienoate + Succinate <=> 2-Hydroxy-6-oxonona-2,4-diene-1,9-dioate + H2O (R02603, EC 3.7.1.14). Catalysed by 2-hydroxy-6-oxonona-2,4-dienedioate hydrolase: Nmlp_2217.
* (S)-Methylmalonate semialdehyde <=> Propanoyl-CoA. (S)-Methylmalonate semialdehyde + CoA + NAD+ <=> Propanoyl-CoA + CO2 + NADH + H+ (R00935, EC 1.2.1.27). Catalysed by malonate-semialdehyde dehydrogenase (acetylating) / methylmalonate-semialdehyde dehydrogenase: mmsA.
* (S)-Methylmalonate semialdehyde <=> Methylmalonate. (S)-Methylmalonate semialdehyde + NAD+ + H2O <=> Methylmalonate + NADH + H+ (R03869, EC 1.2.1.3). Catalysed by aldehyde dehydrogenase (NAD+): aldH3.
* 2-Phenylacetamide <=> Phenylacetic acid. 2-Phenylacetamide + H2O <=> Phenylacetic acid + Ammonia (R02540, EC 3.5.1.4). Catalysed by amidase: Nmlp_1360.
* L-Phenylalanine <=> 2-Phenylacetamide. L-Phenylalanine + Oxygen <=> 2-Phenylacetamide + CO2 (R00698, EC 1.11.1.21). Catalysed by catalase-peroxidase: katG (Nmlp_3301).
* 4-Coumaryl alcohol <=> p-Hydroxyphenyl lignin (R04007, EC 1.11.1.21). Catalysed by catalase-peroxidase: katG.
* Coniferyl alcohol <=> Guaiacyl lignin (R02596, EC 1.11.1.21). Catalysed by catalase-peroxidase: katG.
* Sinapyl alcohol <=> Syringyl lignin (R03919, EC 1.11.1.21). Catalysed by catalase-peroxidase: katG.
* Itaconate <=> Itaconyl-CoA. ATP + Itaconate + CoA <=> ADP + Orthophosphate + Itaconyl-CoA (R02404, EC 6.2.1.5). Catalysed by succinyl-CoA synthetase alpha subunit: sucD; succinyl-CoA synthetase beta subunit: sucC.
* Glycerone phosphate <=> Methylglyoxal. Glycerone phosphate <=> Methylglyoxal + Orthophosphate (R01016, EC 4.2.3.3). Catalysed by methylglyoxal synthase: mgsA (Nmlp_1399).
* 6-Deoxy-5-ketofructose 1-phosphate <=> 2-Amino-3,7-dideoxy-D-threo-hept-6-ulosonic acid. L-Aspartate 4-semialdehyde + 6-Deoxy-5-ketofructose 1-phosphate <=> 2-Amino-3,7-dideoxy-D-threo-hept-6-ulosonic acid + Hydroxypyruvaldehyde phosphate (R08568, EC 2.2.1.10). Catalysed by fructose-bisphosphate aldolase / 2-amino-3,7-dideoxy-D-threo-hept-6-ulosonate synthase: fba2.
* 2-Amino-3,7-dideoxy-D-threo-hept-6-ulosonic acid <=> 3-Dehydroquinate. 2-Amino-3,7-dideoxy-D-threo-hept-6-ulosonic acid + H2O + NAD+ <=> 3-Dehydroquinate + Ammonia + NADH + H+ (R08569, EC 1.4.1.24). Catalysed by 3-dehydroquinate synthase II: aroB (Nmlp_1201).
* GDP <=> GTP. GTP + Pyruvate <=> GDP + Phosphoenolpyruvate (R00430, EC 2.7.1.40). Catalysed by pyruvate kinase: pykA.
* GTP <=> 3',5'-Cyclic GMP. GTP <=> 3',5'-Cyclic GMP + Diphosphate (R00434, EC 4.6.1.1). Catalysed by adenylate cyclase, class 2: cyaB (Nmlp_1343).
* Xanthosine 5'-phosphate <=> Xanthosine. Xanthosine 5'-phosphate + H2O <=> Xanthosine + Orthophosphate (R02719, EC 3.1.3.5). Catalysed by 5'/3'-nucleotidase: surE; 5'-nucleotidase / UDP-sugar diphosphatase: ushA.
* dGTP <=> dGMP. dGTP + H2O <=> dGMP + Diphosphate (R01855, EC 3.6.1.-). Catalysed by XTP/dITP diphosphohydrolase: ham1 (Nmlp_2358).
* Deoxyguanosine <=> dGMP. dGMP + H2O <=> Deoxyguanosine + Orthophosphate (R01968, EC 3.1.3.5). Catalysed by 5'/3'-nucleotidase: surE; 5'-nucleotidase / UDP-sugar diphosphatase: ushA.
* GTP <=> 2-Amino-5-formylamino-6-(5-phospho-D-ribosylamino)pyrimidin-4(3H)-one. GTP + 3 H2O <=> 2-Amino-5-formylamino-6-(5-phospho-D-ribosylamino)pyrimidin-4(3H)-one + 2 Orthophosphate (R07306, EC 3.5.4.29). Catalysed by GTP cyclohydrolase IIa: gch3 (Nmlp_2421).
* GTP <=> 7,8-Dihydroneopterin 2',3'-cyclic phosphate. GTP + H2O <=> 7,8-Dihydroneopterin 2',3'-cyclic phosphate + Formate + Diphosphate (R10348, EC 3.5.4.39). Catalysed by GTP cyclohydrolase IV: mptA (Nmlp_1862).
* Dihydrofolate <=> Folate. Dihydrofolate + NAD+ <=> Folate + NADH + H+ (R02235, EC 1.5.1.3). Catalysed by dihydrofolate reductase: folA2, folA1.
* Folate <=> Tetrahydrofolate. Tetrahydrofolate + 2 NAD+ <=> Folate + 2 NADH + 2 H+ (R00937, EC 1.5.1.3). Catalysed by dihydrofolate reductase: folA2, folA1.
* Tetrahydrofolate <=> 10-Formyltetrahydrofolate. 10-Formyltetrahydrofolate + H2O <=> Formate + Tetrahydrofolate (R00944, EC 3.5.1.10). Catalysed by formyltetrahydrofolate deformylase: purU (Nmlp_1672).
* Folinic acid <=> 5,10-Methenyltetrahydrofolate. ATP + Folinic acid + H+ <=> ADP + Orthophosphate + 5,10-Methenyltetrahydrofolate (R02301, EC 6.3.3.2). Catalysed by 5-formyltetrahydrofolate cyclo-ligase: Nmlp_3814.
* Tetrahydrofolate <=> 5,10-Methenyltetrahydrofolate. 5'-Phosphoribosylglycinamide + 5,10-Methenyltetrahydrofolate + H2O <=> 5'-Phosphoribosyl-N-formylglycinamide + Tetrahydrofolate (R04326, EC 2.1.2.2). Catalysed by phosphoribosylglycinamide/phosphoribosylaminoimidazolecarboxamide formyltransferase: purNH.
* Folate <=> Tetrahydrofolate. Tetrahydrofolate + 2 NADP+ <=> Folate + 2 NADPH + 2 H+ (R00940, EC 1.5.1.3). Catalysed by dihydrofolate reductase: folA2, folA1.
* Dihydrofolate <=> Folate. Dihydrofolate + NADP+ <=> Folate + NADPH + H+ (R02236, EC 1.5.1.3). Catalysed by dihydrofolate reductase: folA2, folA1.
* L-Methionine <=> Methanethiol. O-Acetyl-L-homoserine + Methanethiol <=> L-Methionine + Acetate (R00651, EC 2.5.1.49). Catalysed by O-acetylhomoserine (thiol)-lyase: metY1 (Nmlp_1414), metY2 (Nmlp_1417).
* Thiosulfate <=> Sulfite. Thiosulfate + Cyanide ion <=> Sulfite + Thiocyanate (R01931, EC 2.8.1.1). Catalysed by thiosulfate/3-mercaptopyruvate sulfurtransferase: tssA2, tssA1.
* Adenylyl sulfate <=> P1,P4-Bis(5'-adenosyl)tetraphosphate. Adenylyl sulfate + ATP <=> Sulfate + P1,P4-Bis(5'-adenosyl)tetraphosphate (R01618, EC 2.7.7.53). Catalysed by ATP adenylyltransferase: hit1 (Nmlp_2890).
* AMP <=> Adenine. AMP + Diphosphate <=> Adenine + 5-Phospho-alpha-D-ribose 1-diphosphate (R00190, EC 2.4.2.7). Catalysed by adenine phosphoribosyltransferase: apt1 (Nmlp_2103).
* P1,P4-Bis(5'-adenosyl)tetraphosphate <=> ADP. ADP + ATP <=> Orthophosphate + P1,P4-Bis(5'-adenosyl)tetraphosphate (R00126, EC 2.7.7.53). Catalysed by ATP adenylyltransferase: hit1.
* ATP <=> 3',5'-Cyclic AMP. ATP <=> 3',5'-Cyclic AMP + Diphosphate (R00089, EC 4.6.1.1). Catalysed by adenylate cyclase, class 2: cyaB.
* dATP <=> dADP. dATP + Pyruvate <=> dADP + Phosphoenolpyruvate (R01138, EC 2.7.1.40). Catalysed by pyruvate kinase: pykA.
* dADP <=> dAMP. ATP + dAMP <=> ADP + dADP (R01547, EC 2.7.4.3). Catalysed by adenylate kinase: adkA, adk1; adenylate kinase: adk2.
